# Phospholipid Biosynthesis (SMP0455125)

Organism: Prevotella salivae DSM 15606
Category: Metabolite Pathway / Metabolic
Propagated by homology from SMP0001017

## Summary
Phospholipids are membrane components in E. coli. The major phospholipids of E. coli are phosphatidylethanolamine, phosphatidylglycerol, and cardiolipin. All phospholipids contain sn-glycerol-3-phosphate esterified with fatty acids at the sn-1 and sn-2 positions. The reaction starts from a glycerone phosphate (dihydroxyacetone phosphate) produced in glycolysis. The glycerone phosphate is transformed into an sn-glycerol 3-phosphate (glycerol 3 phosphate) by NADPH-driven glycerol-3-phosphate dehydrogenase. sn-Glycerol 3-phosphate is transformed to a 1-acyl-sn-glycerol 3-phosphate (lysophosphatidic acid). This can be achieved by an sn-glycerol-3-phosphate acyltransferase that interacts either with a long-chain acyl-CoA or with an acyl-[acp]. The 1-acyl-sn-glycerol 3-phosphate is transformed into a 1,2-diacyl-sn-glycerol 3-phosphate (phosphatidic acid) through a 1-acylglycerol-3-phosphate O-acyltransferase. This compound is then converted into a CPD-diacylglycerol through a CTP phosphatidate cytididyltransferase. CPD-diacylglycerol can be transformed either into an L-1-phosphatidylserine or an L-1-phosphatidylglycerol-phosphate through a phosphatidylserine synthase or a phosphatidylglycerophosphate synthase, respectively. The L-1-phosphatidylserine transforms into L-1-phosphatidylethanolamine through a phosphatidylserine decarboxylase. On the other hand, L-1-phosphatidylglycerol-phosphate gets transformed into an L-1-phosphatidyl-glycerol through a phosphatidylglycerophosphatase. These 2 products combine to produce a cardiolipin and an ethanolamine. The L-1 phosphatidyl-glycerol can also interact with cardiolipin synthase resulting in a glycerol and a cardiolipin.